One subsystem of GCA_002925905.1 (dienerlab/2026_strain_course), a genome-scale metabolic model of an organism or community that the file does not name: 3 reactions and 3 genes.

1. L-Leucine:2-oxoglutarate aminotransferase, EC 2.6.1.6, 2.6.1.42
   2-Oxoglutarate + L-Leucine <=> L-Glutamate + 4MOP  (cytosol)
   Genes: PRDB01000001_1_381 or PRDB01000001_1_549 or PRDB01000017_1_79

2. L-Valine:2-oxoglutarate aminotransferase, EC 2.6.1.6, 2.6.1.42
   2-Oxoglutarate + L-Valine <=> L-Glutamate + 3-Methyl-2-oxobutanoate  (cytosol)
   Genes: PRDB01000001_1_381 or PRDB01000001_1_549 or PRDB01000017_1_79

3. L-Isoleucine:2-oxoglutarate aminotransferase, EC 2.6.1.6, 2.6.1.42
   2-Oxoglutarate + L-Isoleucine <=> L-Glutamate + 3MOP  (cytosol)
   Genes: PRDB01000001_1_381 or PRDB01000001_1_549 or PRDB01000017_1_79

Genes: PRDB01000001_1_381, PRDB01000001_1_549, PRDB01000017_1_79

Subsystem: L-leucine degradation IV (Stickland reaction)